Saldivar2024 - iAS473 - Methylacidiphilum fumariolicum - GEM (zoey-rw/soil_microbe_GEMs): Arginine and proline metabolism
Organism: an organism or community that the file does not name
17 reactions and 18 genes.
The model file names no subsystems; reactions are grouped by the subsystem or pathway that their identifiers have in BiGG, VMH, KEGG or MetaCyc, so a group may be only a fragment of its pathway.

- N-acetyl-L-ornithine + 2-oxoglutarate <=> N-acetyl-L-glutamate 5-semialdehyde + L-glutamate in the cytosol. Acetylornithine transaminase (EC 2.6.1.11), encoded by KZZ20_RS04970 or KZZ20_RS02380.
- acetyl-CoA + L-glutamate <=> N-acetyl-L-glutamate + CoA + H+ in the cytosol. N-acetylglutamate synthase (EC 2.3.1.1), encoded by argA [KZZ20_RS01175] or argJ [KZZ20_RS04980].
- N-acetyl-L-glutamate + ATP => ADP + N-acetylglutamyl-phosphate in the cytosol. Acetylglutamate kinase (EC 2.7.2.8), encoded by argB [KZZ20_RS04975].
- N-acetylglutamyl-phosphate + NADPH + H+ => N-acetyl-L-glutamate 5-semialdehyde + NADP+ + phosphate in the cytosol. N-acetyl-g-glutamyl-phosphate reductase (EC 1.2.1.38), encoded by argC [KZZ20_RS04985].
- ATP + L-glutamate => ADP + gamma-L-glutamyl 5-phosphate in the cytosol. Glutamate 5-kinase (EC 2.7.2.11), encoded by proB [KZZ20_RS02875].
- gamma-L-glutamyl 5-phosphate + NADPH + H+ => L-glutamate-5-semialdehyde + NADP+ + phosphate in the cytosol. Glutamate-5-semialdehyde dehydrogenase (EC 1.2.1.41), encoded by KZZ20_RS02870.
- (S)-1-pyrroline-5-carboxylate + H+ + H2O <=> L-glutamate-5-semialdehyde in the cytosol. L-glutamate 5-semialdehyde dehydratase (spontaneous), no gene assigned.
- 4-aminobutanoate + 2-oxoglutarate <=> L-glutamate + succinate semialdehyde in the cytosol. 4-aminobutyrate transaminase (EC 2.6.1.19), encoded by KZZ20_RS02145.
- NAD+ + succinate semialdehyde + H2O => NADH + 2 H+ + succinate in the cytosol. Succinate-semialdehyde dehydrogenase (NAD) (EC 1.2.1.24), encoded by KZZ20_RS07550.
- 2 ATP + L-glutamine + hydrogencarbonate + H2O => 2 ADP + carbamoyl phosphate + L-glutamate + 2 H+ + phosphate in the cytosol. Carbamoyl-phosphate synthase (glutamine-hydrolysing) (EC 6.3.5.5), encoded by carB [KZZ20_RS03805] and carA [KZZ20_RS07045].
- carbamoyl phosphate + L-ornithine <=> L-citrulline + H+ + phosphate in the cytosol. Ornithine carbamoyltransferase (EC 2.1.3.3), encoded by argF [KZZ20_RS04965].
- ATP + L-aspartate + L-citrulline => AMP + L-arginino-succinate + diphosphate + H+ in the cytosol. Argininosuccinate synthase (EC 6.3.4.5), encoded by KZZ20_RS07130.
- L-arginino-succinate => L-arginine + fumarate in the cytosol. Argininosuccinate lyase (EC 4.3.2.1), encoded by argH [KZZ20_RS05540].
- L-arginine + H+ <=> agmatine + CO2 in the cytosol. Arginine decarboxylase (EC 4.1.1.19), encoded by speA [KZZ20_RS04435].
- H2O + 4-guanidinobutyramide <=> ammonium + 4-guanidinobutanoate in the cytosol. 4-guanidinobutanamidase (EC 3.5.1.4), encoded by KZZ20_RS06855.
- (S)-1-pyrroline-5-carboxylate + NADH + 2 H+ => NAD+ + L-proline in the cytosol. Pyrroline-5-carboxylate reductase(nadh) (EC 1.5.1.2), encoded by proC [KZZ20_RS00705].
- (S)-1-pyrroline-5-carboxylate + NADPH + 2 H+ => NADP+ + L-proline in the cytosol. Pyrroline-5-carboxylate reductase (EC 1.5.1.2), encoded by proC [KZZ20_RS00705].